NAD Metabolism in Bacteroides fragilis 638R
Subsystem of Bacteroides fragilis 638R (maitevs/proyecto_redes), a genome-scale metabolic model of Bacteroides fragilis 638R. It holds 6 reactions and 8 genes.
The model file names no subsystems; reactions are grouped by the subsystem or pathway that their identifiers have in BiGG, VMH, KEGG or MetaCyc, so a group may be only a fragment of its pathway.

- phosphate + N-Ribosylnicotinamide ⇌ H+ + Nicotinamide + Alpha-D-ribose 1-phosphate in the cytosol. Purine-Nucleoside Phosphorylase (EC 2.4.2, 2.4.2.1), encoded by 862962_26_peg_3429 or 862962_26_peg_1204.
- H+ + Nicotinate + Alpha-D-ribose 1-phosphate ⇌ Nicotinate-D-ribonucleoside + phosphate in the cytosol. Nucleotide phosphatase (EC 2.4.2.1), encoded by 862962_26_peg_3429 or 862962_26_peg_1204.
- ATP-energy + Nicotinate-D-ribonucleoside → ADP + H+ + Nicotinate-D-ribonucleotide in the cytosol. Nicotinate D-Ribonucleoside Kinase (EC 2.7.1.173), no gene assigned.
- H2O + Nicotinate-D-ribonucleotide → Nicotinate-D-ribonucleoside + phosphate in the cytosol. Nicotinate D-Ribonucleotide Phosphohydrolase (EC 3.1.3.-, 3.1.3.5), encoded by 862962_26_peg_576 or 862962_26_peg_575 or 862962_26_peg_2915 or 862962_26_peg_1862.
- L-aspartate + FMN → Reduced FMN + H+ + Iminoaspartate in the cytosol. L-aspartate oxidase, encoded by 862962_26_peg_22.
- ATP-energy + Deamino-NAD+ + L-glutamine + H2O → AMP + L-glutamate + H+ + NAD+ + Diphosphate in the cytosol. NAD Synthase (Glutamine-Hydrolysing) (EC 6.3.5.1), encoded by 862962_26_peg_3123.

Genes: 862962_26_peg_3429, 862962_26_peg_1204, 862962_26_peg_22, 862962_26_peg_3123, 862962_26_peg_576, 862962_26_peg_575, 862962_26_peg_2915, 862962_26_peg_1862